Transport, Outer Membrane in an organism or community that the file does not name
Subsystem of SRR9220547.asm1 (Gibbons-Lab/2021_microbiome_course_data), a genome-scale metabolic model of an organism or community that the file does not name. It holds 24 reactions.
The model file names no subsystems; reactions are grouped by the subsystem or pathway that their identifiers have in BiGG, VMH, KEGG or MetaCyc, so a group may be only a fragment of its pathway.

1. 1,4-alpha-D-glucan transport via diffusion (extracellular to periplasm) irreversible, EC 2.4.1.161
   1,4-alpha-D-glucan [extracellular space] => 1,4-alpha-D-glucan [periplasm]

2. 2 5 diketo D gluconate transport via diffusion  extracellular to periplasm
   2,5-diketo-D-gluconate [extracellular space] <=> 2,5-diketo-D-gluconate [periplasm]

3. Ketogluconate transport via diffusion  extracellular to periplasm
   2-Dehydro-D-gluconate [extracellular space] <=> 2-Dehydro-D-gluconate [periplasm]

4. 3-methylbutanoic acid transport via diffusion (extracellular to periplasm)
   3-Methylbutanoic acid [extracellular space] <=> 3-Methylbutanoic acid [periplasm]

5. Protocatechuate outher membrane transport
   3,4-Dihydroxybenzoate [extracellular space] <=> 3,4-Dihydroxybenzoate [periplasm]

6. P-aminobenzoyl glutamate transport via diffusion (extracellular to periplasm)
   4-aminobenzoyl-glutamate [extracellular space] <=> 4-aminobenzoyl-glutamate [periplasm]

7. 4-Hydroxybenzoate transport (extracellular)
   4-Hydroxybenzoate [extracellular space] <=> 4-Hydroxybenzoate [periplasm]

8. 4 Oxopentanoate transport via diffusion
   4 Oxopentanoate [extracellular space] <=> 4 Oxopentanoate [periplasm]

9. D amino valeric acid transport via diffusion  extracellular to periplasm
   5-Aminopentanoate [extracellular space] <=> 5-Aminopentanoate [periplasm]

10. Adenosine transport via diffusion (extracellular to periplasm)
   Adenosine [extracellular space] <=> Adenosine [periplasm]

11. Cellulose export system
   Cellulose (n=4 repeating units) [periplasm] => Cellulose (n=4 repeating units) [extracellular space]

12. Deoxyadenosine transport via diffusion (extracellular to periplasm)
   Deoxyadenosine [extracellular space] <=> Deoxyadenosine [periplasm]

13. Deoxycytidine transport via diffusion (extracellular to periplasm)
   Deoxycytidine [extracellular space] <=> Deoxycytidine [periplasm]

14. Deoxyuridine transport via diffusion (extracellular to periplasm)
   Deoxyuridine [extracellular space] <=> Deoxyuridine [periplasm]

15. Ferric-dicitrate transport via ton system (extracellular)
   Fe(III)dicitrate [extracellular space] + H+ [periplasm] => Fe(III)dicitrate [periplasm] + H+ [cytosol]

16. Fe-enterobactin transport via ton system (extracellular)
   Fe-enterobactin [extracellular space] + H+ [periplasm] => Fe-enterobactin [periplasm] + H+ [cytosol]

17. Bicarbonate transport via diffusion (extracellular to periplasm)
   Bicarbonate [extracellular space] <=> Bicarbonate [periplasm]

18. Indole 3 acetate transport  exterior
   Indole 3 acetate [periplasm] <=> Indole 3 acetate [extracellular space]

19. Inosine transport via diffusion (extracellular to periplasm)
   Inosine [extracellular space] <=> Inosine [periplasm]

20. MaltoseMaltotriose transport via diffusion (extracellular to periplasm) irreversible
   Maltose [extracellular space] => Maltose [periplasm]

21. Phenylethanol transport difusion
   Phenylethyl alcohol [extracellular space] <=> Phenylethyl alcohol [periplasm]

22. Salmochelin S4 Fe III transport via ton system extracellular
   H+ [periplasm] + Salmochelin-S4-Fe-III [extracellular space] => H+ [cytosol] + Salmochelin-S4-Fe-III [periplasm]

23. Trinitrotoluene transport via diffusion  extracellular to periplasm  irreversible
   2 4 6 Trinitrotoluene [extracellular space] => 2 4 6 Trinitrotoluene [periplasm]

24. Uridine transport via diffusion (extracellular to periplasm)
   Uridine [extracellular space] <=> Uridine [periplasm]